AGORA2 Salmonella enterica subsp enterica serovar Choleraesuis str: Selenoamino acid metabolism
Organism: Salmonella enterica subsp enterica serovar Choleraesuis str
3 reactions and 5 genes.

1. Se-Adenosylselenohomocysteine Hydrolase, EC 3.3.1.1
   Water + Se-Adenosylselenohomocysteine => Adenosine + Selenohomocysteine  (cytosol)
   Genes: WP_001007166.1
   MetaNetX MNXR4794

2. Selenophosphate Synthase, EC 2.7.9.3
   ATP + Water + Selenide => AMP + hydrogenphosphate + Selenophosphate  (cytosol)
   Genes: SEEC0708_RS12695 or (WP_000205251.1 or WP_000434524.1)
   MetaNetX MNXR84186

3. selenocysteine synthase, EC 2.9.1.1
   Selenophosphate + L-Seryl-tRNA(Sec) => proton + hydrogenphosphate + L-Selenocysteinyl-tRNA(Sec)  (cytosol)
   Genes: WP_000933978.1